Ascorbate and aldarate metabolism in Shewanella violacea (strain JCM 10179 / CIP 106290 / LMG 19151 / DSS12)
Subsystem of Path2Models BMID000000140557, a genome-scale metabolic model of Shewanella violacea (strain JCM 10179 / CIP 106290 / LMG 19151 / DSS12). It holds 5 reactions and 3 genes.
The model assigns no subsystems; reactions are grouped by the KEGG pathway of their KEGG reaction, so a group may be only a fragment of its pathway. Arrows are two-way because the pipeline did not curate directions.

- H2O + UDP-D-glucose(2-) + 2 NAD(+) <=> 3 H(+) + 2 NADH(2-) + UDP-alpha-D-glucuronate(3-) in the intracellular. UDP-glucose:NAD+ 6-oxidoreductase (EC 1.1.1.22), encoded by SVI_1495 or MetaCyc_GCRO_1527_MONOMER.
- H2O + NADP(+) + 2,5-dioxopentanoate <=> 2 H(+) + 2-oxoglutarate + NADPH in the intracellular. 2,5-dioxopentanoate:NADP+ 5-oxidoreductase (EC 1.2.1.-, 1.2.1.26, 1.2.1.3), encoded by MetaCyc_GCRO_1758_MONOMER.
- pyruvate + 2-hydroxy-3-oxopropanoate <=> 5-dehydro-4-deoxy-D-glucarate(2-) in the intracellular. 5-Dehydro-4-deoxy-D-glucarate tartronate-semialdehyde-lyase (EC 4.1.2.20), no gene assigned.
- H2O + 5-dehydro-4-deoxy-D-glucarate(2-) <=> D-glucarate in the intracellular. D-Glucarate hydro-lyase (EC 4.2.1.40), no gene assigned.
- H2O + 5-dehydro-4-deoxy-D-glucarate(2-) <=> D-galactarate in the intracellular. galactarate hydro-lyase (5-dehydro-4-deoxy-D-glucarate-forming) (EC 4.2.1.42), no gene assigned.